Gut microbiome atlas model msp_0019: Nitrotoluene degradation
Organism: Bacteroides faecis (metagenomic species pangenome msp_0019)
3 reactions.
The model file names no subsystems; reactions are grouped by the subsystem or pathway that their identifiers have in BiGG, VMH, KEGG or MetaCyc, so a group may be only a fragment of its pathway.

1. rxn07804, EC 1.-.-.-
   2 NADPH + 2 H+ + Trinitrotoluene => H2O + 2 NADP + 4-Hydroxylamino-2,6-dinitrotoluene  (cytosol)

2. rxn07807, EC 1.-.-.-
   2 NADH + 2 H+ + Trinitrotoluene => H2O + 2 NAD + 4-Hydroxylamino-2,6-dinitrotoluene  (cytosol)

3. rxn07832, EC 1.-.-.-
   2 NADH + 2 H+ + Trinitrotoluene <=> H2O + 2 NAD + 2-Hydroxylamino-4,6-dinitrotoluene  (cytosol)